Pentose phosphate pathway in Lactobacillus crispatus
Subsystem of Lactobacillus crispatus strain JCM 5810 (Tjmoutinho/Lactobacillus), a genome-scale metabolic model of Lactobacillus crispatus. It holds 16 reactions and 15 genes.
The model file names no subsystems; reactions are grouped by the subsystem or pathway that their identifiers have in BiGG, VMH, KEGG or MetaCyc, so a group may be only a fragment of its pathway.

reaction | equation | compartment | EC | gene rule | PMID
rxn00772_c: ATP:D-ribose 5-phosphotransferase | ATP + D-Ribose ⇌ ADP + H+ + ribose-5-phosphate | cytosol | 2.7.1.15 | 47770__SBML_DOT%SBML_DOT__peg_._500 | -
rxn00770_c: ATP:D-ribose-5-phosphate diphosphotransferase | ATP + ribose-5-phosphate ⇌ AMP + H+ + PRPP | cytosol | 2.7.6.1 | 47770__SBML_DOT%SBML_DOT__peg_._148 or 47770__SBML_DOT%SBML_DOT__peg_._52 | -
rxn00778_c: D-Ribose 1,5-phosphomutase | Ribose 1-phosphate ⇌ ribose-5-phosphate | cytosol | 5.4.2.2, 5.4.2.7 | 47770__SBML_DOT%SBML_DOT__peg_._1796 | -
rxn01123_c: ATP:2-dehydro-3-deoxy-D-gluconate 6-phosphotransferase | ATP + 2-keto-3-deoxygluconate ⇌ ADP + H+ + 2-Keto-3-deoxy-6-phosphogluconate | cytosol | 2.7.1.178, 2.7.1.45 | 47770__SBML_DOT%SBML_DOT__peg_._1787 | -
rxn03884_c: 2-dehydro-3-deoxy-D-gluconate-6-phosphate D-glyceraldehyde-3-phosphate-lyase | 2-Keto-3-deoxy-6-phosphogluconate ⇌ Pyruvate + Glyceraldehyde3-phosphate | cytosol | 4.1.2.-, 4.1.2.14 | 47770__SBML_DOT%SBML_DOT__peg_._1525 and 47770__SBML_DOT%SBML_DOT__peg_._1525 | -
rxn00784_c: 2-deoxy-D-ribose-5-phosphate acetaldehyde-lyase (D-glyceraldehyde-3-phosphate-forming) | deoxyribose-5-phosphate ⇌ Acetaldehyde + Glyceraldehyde3-phosphate | cytosol | 4.1.2.4 | 47770__SBML_DOT%SBML_DOT__peg_._306 | -
rxn01200_c: Sedoheptulose-7-phosphate:D-glyceraldehyde-3-phosphate glycolaldehyde transferase | Glyceraldehyde3-phosphate + Sedoheptulose7-phosphate → ribose-5-phosphate + D-Xylulose5-phosphate | cytosol | 2.2.1.1 | - | -
rxn01116_c: D-Ribulose-5-phosphate 3-epimerase | D-Ribulose5-phosphate ⇌ D-Xylulose5-phosphate | cytosol | 5.1.3.1 | 47770__SBML_DOT%SBML_DOT__peg_._1249 or 47770__SBML_DOT%SBML_DOT__peg_._1381 | -
rxn01187_c: D-Xylulose 5-phosphate D-glyceraldehyde-3-phosphate-lyase (adding phosphate; acetyl-phosphate-forming) | Phosphate + D-Xylulose5-phosphate → H2O + Glyceraldehyde3-phosphate + Acetylphosphate | cytosol | 4.1.2.22, 4.1.2.9 | 47770__SBML_DOT%SBML_DOT__peg_._508 | -
rxn08647_c: ATP:(R)-glycerate 2-phosphotransferase | ATP + Glycerate ⇌ ADP + H+ + 2-Phospho-D-glycerate | cytosol | 2.7.1.-, 2.7.1.165, 2.7.1.31 | 47770__SBML_DOT%SBML_DOT__peg_._996 | -
rxn01987_c: Deoxyribokinase | ADP + H+ + deoxyribose-5-phosphate ⇌ ATP + Thyminose | cytosol | 2.7.1.15 | 47770__SBML_DOT%SBML_DOT__peg_._500 | -
rxn01275_c: ATP:D-Gluconate 6-phosphotransferase | ATP + GLCN ⇌ ADP + H+ + 6-Phospho-D-gluconate | cytosol | 2.7.1.12 | 47770__SBML_DOT%SBML_DOT__peg_._270 or 47770__SBML_DOT%SBML_DOT__peg_._270 | -
rxn01115_c: 6-Phospho-D-gluconate:NADP+ 2-oxidoreductase (decarboxylating) | NADP + 6-Phospho-D-gluconate → NADPH + CO2 + D-Ribulose5-phosphate | cytosol | 1.1.1.351, 1.1.1.44 | 47770__SBML_DOT%SBML_DOT__peg_._1658 | -
rxn00777_c: D-ribose-5-phosphate aldose-ketose-isomerase | D-Ribulose5-phosphate → ribose-5-phosphate | cytosol | 5.3.1.6 | - | -
rxn01975_c: beta-D-Glucose-6-phosphate:NADP+ 1-oxoreductase | NADP + beta-D-Glucose 6-phosphate ⇌ NADPH + H+ + 6-phospho-D-glucono-1-5-lactone | cytosol | 1.1.1.49 | 47770__SBML_DOT%SBML_DOT__peg_._331 | -
rxn01476_c: 6-Phospho-D-glucono-1,5-lactone lactonohydrolase | H2O + 6-phospho-D-glucono-1-5-lactone → H+ + 6-Phospho-D-gluconate | cytosol | 3.1.1.31 | 47770__SBML_DOT%SBML_DOT__peg_._561 | -

Genes: 47770__SBML_DOT%SBML_DOT__peg_._1525, 47770__SBML_DOT%SBML_DOT__peg_._500, 47770__SBML_DOT%SBML_DOT__peg_._1787, 47770__SBML_DOT%SBML_DOT__peg_._1249, 47770__SBML_DOT%SBML_DOT__peg_._1381, 47770__SBML_DOT%SBML_DOT__peg_._996, 47770__SBML_DOT%SBML_DOT__peg_._561, 47770__SBML_DOT%SBML_DOT__peg_._306, 47770__SBML_DOT%SBML_DOT__peg_._148, 47770__SBML_DOT%SBML_DOT__peg_._52, 47770__SBML_DOT%SBML_DOT__peg_._1658, 47770__SBML_DOT%SBML_DOT__peg_._508, 47770__SBML_DOT%SBML_DOT__peg_._270, 47770__SBML_DOT%SBML_DOT__peg_._331, 47770__SBML_DOT%SBML_DOT__peg_._1796